Vitamin B2 metabolism in Coprococcus eutactus ATCC 27759
Subsystem of AGORA 1.03 Coprococcus eutactus ATCC 27759, a genome-scale metabolic model of Coprococcus eutactus ATCC 27759. It holds 10 reactions and 8 genes.

1. 3,4-Dihydroxy-2-butanone-4-phosphate synthase, EC 4.1.99.12
   D-ribulose 5-phosphate(2-) -> 3,4-dihydroxy-2-butanone 4-phosphate + Formate + H+  (cytosol)
   Genes: 411474.6.peg.311

2. riboflavin synthase, EC 2.5.1.78, 2.5.1.9
   4-(1-D-Ribitylamino)-5-aminouracil + 3,4-dihydroxy-2-butanone 4-phosphate -> 6,7-Dimethyl-8-(1-D-ribityl)lumazine + 2 H2O + phosphate  (cytosol)
   Genes: 411474.6.peg.310

3. riboflavin synthase, EC 2.5.1.9
   2 6,7-Dimethyl-8-(1-D-ribityl)lumazine -> 4-(1-D-Ribitylamino)-5-aminouracil + Riboflavin  (cytosol)
   Genes: 411474.6.peg.312

4. Riboflavin Kinase, EC 2.7.1.26
   ATP + Riboflavin -> ADP + FMN + H+  (cytosol)
   Genes: 411474.6.peg.1265

5. FMN Adenylyltransferase, EC 2.7.7.2
   ATP + FMN + H+ -> FAD + Diphosphate  (cytosol)
   Genes: 411474.6.peg.1265

6. GTP cyclohydrolase II
   GTP + 3 H2O -> 2,5-Diamino-6-hydroxy-4-(5-phosphoribosylamino)-pyrimidine + Formate + 2 H+ + Diphosphate  (cytosol)
   Genes: 411474.6.peg.311

7. diaminohydroxyphosphoribosylaminopyrimidine deaminase
   2,5-Diamino-6-hydroxy-4-(5-phosphoribosylamino)-pyrimidine + H2O + H+ -> 5-Amino-6-(5-phosphoribosylamino)uracil + Ammonium  (cytosol)
   Genes: 411474.6.peg.313

8. 5-amino-6-(5-phosphoribosylamino)uracil reductase, EC 1.1.1.193
   5-Amino-6-(5-phosphoribosylamino)uracil + H+ + NADPH -> 5-Amino-6-(5-phosphoribitylamino)uracil + NADP+  (cytosol)
   Genes: 411474.6.peg.313

9. pyrimidine phosphatase, EC 3.1.3.-, 3.1.3.104
   5-Amino-6-(5-phosphoribitylamino)uracil + H2O -> 4-(1-D-Ribitylamino)-5-aminouracil + phosphate  (cytosol)

10. GTP diphosphokinase, EC 2.7.6.5
   ATP + GTP -> AMP + Guanosine 3-diphosphate 5-triphosphate + H+  (cytosol)
   Genes: 411474.6.peg.1169 or 411474.6.peg.1856 or 411474.6.peg.2392

Genes: 411474.6.peg.313, 411474.6.peg.311, 411474.6.peg.1265, 411474.6.peg.1169, 411474.6.peg.1856, 411474.6.peg.2392, 411474.6.peg.310, 411474.6.peg.312